# Fatty acid metabolism - Planktothrix pseudagardhii
KEGG pathway ppsu01212
Organism: Planktothrix pseudagardhii (Prokaryotes > Bacteria > Cyanobacteriota > Planktothrix)
Genes are placed on KEGG's reference pathway by orthology. The organism may not use every step.
Class: Pathway map

Fatty acid biosynthesis, elongation (module M00083, complete in this genome)
1. Acetyl-[acyl-carrier protein] + Malonyl-[acyl-carrier protein] => Acetoacetyl-[acp]. Acetyl-[acyl-carrier protein] + Malonyl-[acyl-carrier protein] <=> Acetoacetyl-[acp] + CO2 + Acyl-carrier protein (R04355, EC 2.3.1.179). Catalysed by 3-oxoacyl-[acyl-carrier-protein] synthase II: fabF (NO713_02038), OXSM (NO713_03950).
2. Acetoacetyl-[acp] => (3R)-3-Hydroxybutanoyl-[acyl-carrier protein]. (3R)-3-Hydroxybutanoyl-[acyl-carrier protein] + NADP+ <=> Acetoacetyl-[acp] + NADPH + H+ (R04533, EC 1.1.1.100). Catalysed by 3-oxoacyl-[acyl-carrier protein] reductase: fabG (NO713_02079).
3. (3R)-3-Hydroxybutanoyl-[acyl-carrier protein] => But-2-enoyl-[acyl-carrier protein]. (3R)-3-Hydroxybutanoyl-[acyl-carrier protein] <=> But-2-enoyl-[acyl-carrier protein] + H2O (R04428, EC 4.2.1.59). Catalysed by 3-hydroxyacyl-[acyl-carrier-protein] dehydratase: fabZ (NO713_00698).
4. But-2-enoyl-[acyl-carrier protein] => Butyryl-[acp]. Butyryl-[acp] + NAD+ <=> But-2-enoyl-[acyl-carrier protein] + NADH + H+ (R04429, EC 1.3.1.9). Catalysed by enoyl-[acyl-carrier protein] reductase I: fabI (NO713_05421). Alternatively: Butyryl-[acp] + NADP+ <=> But-2-enoyl-[acyl-carrier protein] + NADPH + H+ (R04430, EC 1.3.1.10). Catalysed by enoyl-[acyl-carrier protein] reductase I: fabI.
5. Butyryl-[acp] + Malonyl-[acyl-carrier protein] => 3-Oxohexanoyl-[acp]. Butyryl-[acp] + Malonyl-[acyl-carrier protein] <=> 3-Oxohexanoyl-[acp] + CO2 + Acyl-carrier protein (R04952, EC 2.3.1.179). Catalysed by 3-oxoacyl-[acyl-carrier-protein] synthase II: fabF, OXSM.
6. 3-Oxohexanoyl-[acp] => (3R)-3-Hydroxyhexanoyl-[acyl-carrier protein]. (3R)-3-Hydroxyhexanoyl-[acyl-carrier protein] + NADP+ <=> 3-Oxohexanoyl-[acp] + NADPH + H+ (R04953, EC 1.1.1.100). Catalysed by 3-oxoacyl-[acyl-carrier protein] reductase: fabG.
7. (3R)-3-Hydroxyhexanoyl-[acyl-carrier protein] => trans-Hex-2-enoyl-[acp]. (3R)-3-Hydroxyhexanoyl-[acyl-carrier protein] <=> trans-Hex-2-enoyl-[acp] + H2O (R04954, EC 4.2.1.59). Catalysed by 3-hydroxyacyl-[acyl-carrier-protein] dehydratase: fabZ.
8. trans-Hex-2-enoyl-[acp] => Hexanoyl-[acp]. Hexanoyl-[acp] + NAD+ <=> trans-Hex-2-enoyl-[acp] + NADH + H+ (R04955, EC 1.3.1.9). Catalysed by enoyl-[acyl-carrier protein] reductase I: fabI. Alternatively: Hexanoyl-[acp] + NADP+ <=> trans-Hex-2-enoyl-[acp] + NADPH + H+ (R04956, EC 1.3.1.10). Catalysed by enoyl-[acyl-carrier protein] reductase I: fabI.
9. Hexanoyl-[acp] + Malonyl-[acyl-carrier protein] => 3-Oxooctanoyl-[acp]. Hexanoyl-[acp] + Malonyl-[acyl-carrier protein] <=> 3-Oxooctanoyl-[acp] + CO2 + Acyl-carrier protein (R04957, EC 2.3.1.179). Catalysed by 3-oxoacyl-[acyl-carrier-protein] synthase II: fabF, OXSM.
10. 3-Oxooctanoyl-[acp] => (3R)-3-Hydroxyoctanoyl-[acyl-carrier protein]. (3R)-3-Hydroxyoctanoyl-[acyl-carrier protein] + NADP+ <=> 3-Oxooctanoyl-[acp] + NADPH + H+ (R04536, EC 1.1.1.100). Catalysed by 3-oxoacyl-[acyl-carrier protein] reductase: fabG.
11. (3R)-3-Hydroxyoctanoyl-[acyl-carrier protein] => trans-Oct-2-enoyl-[acp]. (3R)-3-Hydroxyoctanoyl-[acyl-carrier protein] <=> trans-Oct-2-enoyl-[acp] + H2O (R04537, EC 4.2.1.59). Catalysed by 3-hydroxyacyl-[acyl-carrier-protein] dehydratase: fabZ.
12. trans-Oct-2-enoyl-[acp] => Octanoyl-[acp]. Octanoyl-[acp] + NAD+ <=> trans-Oct-2-enoyl-[acp] + NADH + H+ (R04958, EC 1.3.1.9). Catalysed by enoyl-[acyl-carrier protein] reductase I: fabI. Alternatively: Octanoyl-[acp] + NADP+ <=> trans-Oct-2-enoyl-[acp] + NADPH + H+ (R04959, EC 1.3.1.10). Catalysed by enoyl-[acyl-carrier protein] reductase I: fabI.
13. Octanoyl-[acp] + Malonyl-[acyl-carrier protein] => 3-Oxodecanoyl-[acp]. Octanoyl-[acp] + Malonyl-[acyl-carrier protein] <=> 3-Oxodecanoyl-[acp] + CO2 + Acyl-carrier protein (R04960, EC 2.3.1.179). Catalysed by 3-oxoacyl-[acyl-carrier-protein] synthase II: fabF, OXSM.
14. 3-Oxodecanoyl-[acp] => (3R)-3-Hydroxydecanoyl-[acyl-carrier protein]. (3R)-3-Hydroxydecanoyl-[acyl-carrier protein] + NADP+ <=> 3-Oxodecanoyl-[acp] + NADPH (R04534, EC 1.1.1.100). Catalysed by 3-oxoacyl-[acyl-carrier protein] reductase: fabG.
15. (3R)-3-Hydroxydecanoyl-[acyl-carrier protein] => trans-Dec-2-enoyl-[acp]. (3R)-3-Hydroxydecanoyl-[acyl-carrier protein] <=> trans-Dec-2-enoyl-[acp] + H2O (R04535, EC 4.2.1.59). Catalysed by 3-hydroxyacyl-[acyl-carrier-protein] dehydratase: fabZ.
16. trans-Dec-2-enoyl-[acp] => Decanoyl-[acp]. Decanoyl-[acp] + NAD+ <=> trans-Dec-2-enoyl-[acp] + NADH + H+ (R04961, EC 1.3.1.9). Catalysed by enoyl-[acyl-carrier protein] reductase I: fabI. Alternatively: Decanoyl-[acp] + NADP+ <=> trans-Dec-2-enoyl-[acp] + NADPH + H+ (R04962, EC 1.3.1.10). Catalysed by enoyl-[acyl-carrier protein] reductase I: fabI.
17. Decanoyl-[acp] + Malonyl-[acyl-carrier protein] => 3-Oxododecanoyl-[acp]. Decanoyl-[acp] + Malonyl-[acyl-carrier protein] <=> 3-Oxododecanoyl-[acp] + CO2 + Acyl-carrier protein (R04963, EC 2.3.1.179). Catalysed by 3-oxoacyl-[acyl-carrier-protein] synthase II: fabF, OXSM.
18. 3-Oxododecanoyl-[acp] => (3R)-3-Hydroxydodecanoyl-[acyl-carrier protein]. (3R)-3-Hydroxydodecanoyl-[acyl-carrier protein] + NADP+ <=> 3-Oxododecanoyl-[acp] + NADPH + H+ (R04964, EC 1.1.1.100). Catalysed by 3-oxoacyl-[acyl-carrier protein] reductase: fabG.
19. (3R)-3-Hydroxydodecanoyl-[acyl-carrier protein] => trans-Dodec-2-enoyl-[acp]. (3R)-3-Hydroxydodecanoyl-[acyl-carrier protein] <=> trans-Dodec-2-enoyl-[acp] + H2O (R04965, EC 4.2.1.59). Catalysed by 3-hydroxyacyl-[acyl-carrier-protein] dehydratase: fabZ.
20. trans-Dodec-2-enoyl-[acp] => Dodecanoyl-[acyl-carrier protein]. Dodecanoyl-[acyl-carrier protein] + NAD+ <=> trans-Dodec-2-enoyl-[acp] + NADH + H+ (R04724, EC 1.3.1.9). Catalysed by enoyl-[acyl-carrier protein] reductase I: fabI. Alternatively: Dodecanoyl-[acyl-carrier protein] + NADP+ <=> trans-Dodec-2-enoyl-[acp] + NADPH + H+ (R04725, EC 1.3.1.10). Catalysed by enoyl-[acyl-carrier protein] reductase I: fabI.
21. Dodecanoyl-[acyl-carrier protein] + Malonyl-[acyl-carrier protein] => 3-Oxotetradecanoyl-[acp]. Dodecanoyl-[acyl-carrier protein] + Malonyl-[acyl-carrier protein] <=> 3-Oxotetradecanoyl-[acp] + CO2 + Acyl-carrier protein (R04726, EC 2.3.1.179). Catalysed by 3-oxoacyl-[acyl-carrier-protein] synthase II: fabF, OXSM.
22. 3-Oxotetradecanoyl-[acp] => (3R)-3-Hydroxytetradecanoyl-[acyl-carrier protein]. (3R)-3-Hydroxytetradecanoyl-[acyl-carrier protein] + NADP+ <=> 3-Oxotetradecanoyl-[acp] + NADPH + H+ (R04566, EC 1.1.1.100). Catalysed by 3-oxoacyl-[acyl-carrier protein] reductase: fabG.
23. (3R)-3-Hydroxytetradecanoyl-[acyl-carrier protein] => trans-Tetradec-2-enoyl-[acp]. (3R)-3-Hydroxytetradecanoyl-[acyl-carrier protein] <=> trans-Tetradec-2-enoyl-[acp] + H2O (R04568, EC 4.2.1.59). Catalysed by 3-hydroxyacyl-[acyl-carrier-protein] dehydratase: fabZ.
24. trans-Tetradec-2-enoyl-[acp] => Tetradecanoyl-[acp]. Tetradecanoyl-[acp] + NAD+ <=> trans-Tetradec-2-enoyl-[acp] + NADH + H+ (R04966, EC 1.3.1.9). Catalysed by enoyl-[acyl-carrier protein] reductase I: fabI. Alternatively: Tetradecanoyl-[acp] + NADP+ <=> trans-Tetradec-2-enoyl-[acp] + NADPH + H+ (R04967, EC 1.3.1.10). Catalysed by enoyl-[acyl-carrier protein] reductase I: fabI.
25. Tetradecanoyl-[acp] + Malonyl-[acyl-carrier protein] => 3-Oxohexadecanoyl-[acp]. Tetradecanoyl-[acp] + Malonyl-[acyl-carrier protein] <=> 3-Oxohexadecanoyl-[acp] + CO2 + Acyl-carrier protein (R04968, EC 2.3.1.179). Catalysed by 3-oxoacyl-[acyl-carrier-protein] synthase II: fabF, OXSM.
26. 3-Oxohexadecanoyl-[acp] => (3R)-3-Hydroxypalmitoyl-[acyl-carrier protein]. (3R)-3-Hydroxypalmitoyl-[acyl-carrier protein] + NADP+ <=> 3-Oxohexadecanoyl-[acp] + NADPH + H+ (R04543, EC 1.1.1.100). Catalysed by 3-oxoacyl-[acyl-carrier protein] reductase: fabG.
27. (3R)-3-Hydroxypalmitoyl-[acyl-carrier protein] => trans-Hexadec-2-enoyl-[acp]. (3R)-3-Hydroxypalmitoyl-[acyl-carrier protein] <=> trans-Hexadec-2-enoyl-[acp] + H2O (R04544, EC 4.2.1.59). Catalysed by 3-hydroxyacyl-[acyl-carrier-protein] dehydratase: fabZ.
28. trans-Hexadec-2-enoyl-[acp] => Hexadecanoyl-[acp]. Hexadecanoyl-[acp] + NAD+ <=> trans-Hexadec-2-enoyl-[acp] + NADH + H+ (R04969, EC 1.3.1.9). Catalysed by enoyl-[acyl-carrier protein] reductase I: fabI. Alternatively: Hexadecanoyl-[acp] + NADP+ <=> trans-Hexadec-2-enoyl-[acp] + NADPH + H+ (R04970, EC 1.3.1.10). Catalysed by enoyl-[acyl-carrier protein] reductase I: fabI.

Fatty acid biosynthesis, initiation (module M00082, complete in this genome)
1. Acetyl-CoA => Malonyl-CoA. ATP + Acetyl-CoA + HCO3- <=> ADP + Orthophosphate + Malonyl-CoA (R00742, EC 6.4.1.2). Catalysed by acetyl-CoA carboxylase, biotin carboxylase subunit: accC (NO713_01760); acetyl-CoA carboxylase carboxyl transferase subunit alpha: accA (NO713_05624); acetyl-CoA carboxylase carboxyl transferase subunit beta: accD (NO713_04749); acetyl-CoA carboxylase biotin carboxyl carrier protein: accB (NO713_03808).
2. Malonyl-CoA => Malonyl-[acyl-carrier protein]. Malonyl-CoA + Acyl-carrier protein <=> CoA + Malonyl-[acyl-carrier protein] (R01626, EC 2.3.1.39). Catalysed by [acyl-carrier-protein] S-malonyltransferase: fabD (NO713_03690).
3. From the substrate of step 1: Acetyl-CoA => Acetyl-[acyl-carrier protein]. Reaction R01624. No gene is listed for this step.
4. Acetyl-[acyl-carrier protein] + Malonyl-[acyl-carrier protein] => Acetoacetyl-[acp]. Reaction R04355 (fabF, OXSM), as in step 1 of module M00083.
* Alternative to steps 3-4: Acetyl-CoA + Malonyl-[acyl-carrier protein] => Acetoacetyl-[acp]. Acetyl-CoA + Malonyl-[acyl-carrier protein] <=> Acetoacetyl-[acp] + CoA + CO2 (R10707, EC 2.3.1.180). Catalysed by 3-oxoacyl-[acyl-carrier-protein] synthase III: fabH (NO713_00278), fabH (NO713_03691).

Further reactions
* 3-Oxohexanoyl-CoA <=> Butanoyl-CoA + Acetyl-CoA. Acetyl-CoA + Butanoyl-CoA <=> CoA + 3-Oxohexanoyl-CoA (R01177, EC 2.3.1.9). Catalysed by acetyl-CoA C-acetyltransferase: phaA (NO713_03272).
* Acetoacetyl-CoA <=> Acetyl-CoA. 2 Acetyl-CoA <=> CoA + Acetoacetyl-CoA (R00238, EC 2.3.1.9). Catalysed by acetyl-CoA C-acetyltransferase: phaA.
* Hexadecanoic acid => Palmitoyl-CoA. ATP + Hexadecanoic acid + CoA <=> AMP + Palmitoyl-CoA + Diphosphate (R01280, EC 6.2.1.3). Catalysed by long-chain-fatty-acid---CoA ligase: AAE16 (NO713_04576).
* Hexadecanoyl-[acp] => 3-Oxostearoyl-[acp]. Hexadecanoyl-[acp] + Malonyl-[acyl-carrier protein] <=> 3-Oxostearoyl-[acp] + Acyl-carrier protein + CO2 (R07762, EC 2.3.1.179). Catalysed by 3-oxoacyl-[acyl-carrier-protein] synthase II: fabF, OXSM.
* 3-Oxostearoyl-[acp] => (3R)-3-Hydroxyoctadecanoyl-[acyl-carrier protein]. 3-Oxostearoyl-[acp] + NADPH + H+ <=> (3R)-3-Hydroxyoctadecanoyl-[acyl-carrier protein] + NADP+ (R07763, EC 1.1.1.100). Catalysed by 3-oxoacyl-[acyl-carrier protein] reductase: fabG.
* (3R)-3-Hydroxyoctadecanoyl-[acyl-carrier protein] => (2E)-Octadecenoyl-[acp]. (3R)-3-Hydroxyoctadecanoyl-[acyl-carrier protein] <=> (2E)-Octadecenoyl-[acp] + H2O (R07764, EC 2.3.1.-, 4.2.1.-). Catalysed by 3-hydroxyacyl-[acyl-carrier-protein] dehydratase: fabZ.
* (2E)-Octadecenoyl-[acp] => Octadecanoyl-[acyl-carrier protein]. (2E)-Octadecenoyl-[acp] + NADH + H+ <=> Octadecanoyl-[acyl-carrier protein] + NAD+ (R07765, EC 1.3.1.9). Catalysed by enoyl-[acyl-carrier protein] reductase I: fabI.
* Links Stearoyl-CoA and Oleoyl-CoA. Stearoyl-CoA + 2 Ferrocytochrome b5 + Oxygen + 2 H+ <=> Oleoyl-CoA + 2 Ferricytochrome b5 + 2 H2O (R02222, EC 1.14.19.1). Catalysed by stearoyl-CoA desaturase (Delta-9 desaturase): OLE1 (NO713_02892), AL10 (NO713_02894), Scd4 (NO713_02895).

Modules complete in this genome
* beta-Oxidation, acyl-CoA synthesis (M00086)
* Fatty acid biosynthesis, initiation (M00082)
* Fatty acid biosynthesis, elongation (M00083)
